# Phosphatidylethanolamine Biosynthesis PE(22:6(4Z,7Z,10Z,13Z,16Z,19Z)/16:1(9Z)) (SMP0167156, PW168825)

Organism: Rattus norvegicus
Category: Metabolite Pathway / Metabolic
Propagated by homology from SMP0015813

## Summary
Phosphatidylethanolamines (PE) are a class of phospholipids that incorporate a phosphoric acid headgroup into a diacylglycerol backbone. They are the second most abundant phospholipid in eukaryotic cell membranes, and contrary to phosphatidylcholine, it is concentrated with phosphatidylserine in the cell membrane's inner leaflet. In Homo sapiens, there exist two phosphatidylethanolamine biosynthesis pathways. In the visualization, all enzymes that are dark green in colour are membrane-localized. The first pathway synthesizes phosphatidylethanolamine from ethanolamine via the Kennedy pathway. First, the cytosol-localized enzyme choline/ethanolamine kinase catalyzes the conversion of choline into phosphocholine. Second, choline-phosphate cytidylyltransferase, localized to the endoplasmic reticulum membrane, catalyzes the conversion of phosphocholine to CDP-choline. Last, choline/ethanolaminephosphotransferase catalyzes phosphatidylcholine biosynthesis from CDP-choline. It requires either magnesium or manganese ions as cofactors. Phosphatidylethanolamine is also synthesized from phosphatidylserine at the mitochondrial inner membrane by phosphatidylserine decarboxylase. Phosphatidylserine, itself, is synthesized using a base-exchange reaction with phosphatidylcholine. This reaction is catalyzed by phosphatidylserine synthase which is located in the endoplasmic reticulum membrane.

## Proteins
Choline/ethanolamine kinase; Choline-phosphate cytidylyltransferase B; PhosphatidylSerine SYnthase; Choline/EthanolaminePhosphoTransferase

## Genes in the diagram
Etnk2, Pcyt1b, Ptdss1, Pisd, Selenoi

## Metabolites
Adenosine diphosphate; Adenosine triphosphate; Carbon dioxide; CDP-ethanolamine; Choline; Cytidine monophosphate; Cytidine triphosphate; DG(22:6(4Z,7Z,10Z,13Z,16Z,19Z)/16:1(9Z)/0:0); Ethanolamine; Hydrogen Ion; L-Serine; O-Phosphoethanolamine; PC(22:6(4Z,7Z,10Z,13Z,16Z,19Z)/16:1(9Z)); PE(22:6(4Z,7Z,10Z,13Z,16Z,19Z)/16:1(9Z)); Phosphatidylcholine; PS(22:6(4Z,7Z,10Z,13Z,16Z,19Z)/16:1(9Z)); Pyrophosphate

## Reactions among these elements
1. Ethanolamine + Adenosine triphosphate => O-Phosphoethanolamine + Adenosine diphosphate + Hydrogen Ion; catalysed by Choline/ethanolamine kinase (Chka)
2. CDP-ethanolamine + DG(22:6(4Z,7Z,10Z,13Z,16Z,19Z)/16:1(9Z)/0:0) => Cytidine monophosphate + PE(22:6(4Z,7Z,10Z,13Z,16Z,19Z)/16:1(9Z)); catalysed by Choline/ethanolaminephosphotransferase
3. PC(22:6(4Z,7Z,10Z,13Z,16Z,19Z)/16:1(9Z)) + L-Serine => Choline + PS(22:6(4Z,7Z,10Z,13Z,16Z,19Z)/16:1(9Z)); catalysed by Phosphatidylserine synthase
4. PS(22:6(4Z,7Z,10Z,13Z,16Z,19Z)/16:1(9Z)) => PE(22:6(4Z,7Z,10Z,13Z,16Z,19Z)/16:1(9Z)) + Carbon dioxide; catalysed by Phosphatidylserine decarboxylase

## References
PMID 15057822, PMID 15632090, PMID 22673903